A KEGG organism pathway
Organism: Chlamydia trachomatis RC-J/971 (Prokaryotes > Bacteria > Chlamydiota > Chlamydia)
The steps and any description are KEGG's general ones. This genome's genes are matched to them by orthology.

Reactions
4-Methyl-2-oxopentanoate + Thiamin diphosphate => 3-Methyl-1-hydroxybutyl-ThPP. 4-Methyl-2-oxopentanoate + Thiamin diphosphate <=> 3-Methyl-1-hydroxybutyl-ThPP + CO2 (R07601, EC 1.2.4.4). Catalysed by 2-oxoisovalerate dehydrogenase E1 component: CTRC971_01755.
3-Methyl-1-hydroxybutyl-ThPP + Enzyme N6-(lipoyl)lysine <=> [Dihydrolipoyllysine-residue (2-methylpropanoyl)transferase] S-(3-methylbutanoyl)dihydrolipoyllysine + Thiamin diphosphate (R07602, EC 1.2.4.4). Catalysed by 2-oxoisovalerate dehydrogenase E1 component: CTRC971_01755.
Enzyme N6-(dihydrolipoyl)lysine => Enzyme N6-(lipoyl)lysine. Enzyme N6-(dihydrolipoyl)lysine + NAD+ <=> Enzyme N6-(lipoyl)lysine + NADH + H+ (R07618, EC 1.8.1.4). Catalysed by dihydrolipoyl dehydrogenase: CTRC971_02940.
L-Leucine <=> 4-Methyl-2-oxopentanoate. L-Leucine + H2O + NAD+ <=> 4-Methyl-2-oxopentanoate + Ammonia + NADH + H+ (R01088, EC 1.4.1.9). Catalysed by leucine dehydrogenase: CTRC971_04105.
3-Methyl-2-oxobutanoic acid + Thiamin diphosphate => 2-Methyl-1-hydroxypropyl-ThPP. 3-Methyl-2-oxobutanoic acid + Thiamin diphosphate <=> 2-Methyl-1-hydroxypropyl-ThPP + CO2 (R07599, EC 1.2.4.4). Catalysed by 2-oxoisovalerate dehydrogenase E1 component: CTRC971_01755.
2-Methyl-1-hydroxypropyl-ThPP + Enzyme N6-(lipoyl)lysine <=> [Dihydrolipoyllysine-residue (2-methylpropanoyl)transferase] S-(2-methylpropanoyl)dihydrolipoyllysine + Thiamin diphosphate (R07600, EC 1.2.4.4). Catalysed by 2-oxoisovalerate dehydrogenase E1 component: CTRC971_01755.
(S)-3-Methyl-2-oxopentanoic acid + Thiamin diphosphate => 2-Methyl-1-hydroxybutyl-ThPP. (S)-3-Methyl-2-oxopentanoic acid + Thiamin diphosphate <=> 2-Methyl-1-hydroxybutyl-ThPP + CO2 (R07603, EC 1.2.4.4). Catalysed by 2-oxoisovalerate dehydrogenase E1 component: CTRC971_01755.
Enzyme N6-(lipoyl)lysine + 2-Methyl-1-hydroxybutyl-ThPP => [Dihydrolipoyllysine-residue (2-methylpropanoyl)transferase] S-(2-methylbutanoyl)dihydrolipoyllysine + Thiamin diphosphate. 2-Methyl-1-hydroxybutyl-ThPP + Enzyme N6-(lipoyl)lysine <=> [Dihydrolipoyllysine-residue (2-methylpropanoyl)transferase] S-(2-methylbutanoyl)dihydrolipoyllysine + Thiamin diphosphate (R07604, EC 1.2.4.4). Catalysed by 2-oxoisovalerate dehydrogenase E1 component: CTRC971_01755.
L-Valine <=> 3-Methyl-2-oxobutanoic acid. L-Valine + H2O + NAD+ <=> 3-Methyl-2-oxobutanoic acid + Ammonia + NADH + H+ (R01434, EC 1.4.1.9). Catalysed by leucine dehydrogenase: CTRC971_04105.

This pathway is Valine, leucine and isoleucine degradation - Chlamydia trachomatis RC-J/971.
KEGG pathway cttj00280
Class: Metabolism > Amino acid metabolism
